P2_G8 (Mvgnu/glyclact): Oxidative Phosphorylation
Organism: an organism or community that the file does not name
29 reactions and 27 genes.
The model file names no subsystems; reactions are grouped by the subsystem or pathway that their identifiers have in BiGG, VMH, KEGG or MetaCyc, so a group may be only a fragment of its pathway.

- ADP [cytosol] + 4 H+ [periplasm] + Phosphate [cytosol] <=> ATP [cytosol] + H2O [cytosol] + 3 H+ [cytosol]. ATP synthase (four protons for one ATP) (periplasm) (EC 3.6.3.14), encoded by MBJDDIIC_00513 or MBJDDIIC_00909.
- ATP [cytosol] + Calcium [extracellular space] + H2O [cytosol] => ADP [cytosol] + Calcium [cytosol] + H+ [cytosol] + Phosphate [cytosol]. Calcium transport via ABC system (EC 3.6.3.8), no gene assigned.
- 2 H+ [cytosol] + 0.5 O2 [cytosol] + Ubiquinol-8 [cytosol] => H2O [cytosol] + 2 H+ [extracellular space] + Ubiquinone-8 [cytosol]. Cytochrome oxidase bd (ubiquinol-8: 2 protons), encoded by MBJDDIIC_02313.
- 2 H+ [cytosol] + 0.5 O2 [cytosol] + Ubiquinol-8 [cytosol] => H2O [cytosol] + 2 H+ [periplasm] + Ubiquinone-8 [cytosol]. Cytochrome oxidase bd (ubiquinol-8: 2 protons) (periplasm), encoded by MBJDDIIC_02313.
- D-Glucose [periplasm] + H2O [periplasm] + Ubiquinone-8 [cytosol] => D-Gluconate [periplasm] + H+ [periplasm] + Ubiquinol-8 [cytosol]. Glucose dehydrogenase (ubiquinone-8 as acceptor) (periplasm), encoded by MBJDDIIC_01400.
- D-Lactate + Ubiquinone-8 => Pyruvate + Ubiquinol-8 in the cytosol. D-lactate dehydrogenase, no gene assigned.
- 4 H+ [cytosol] + NADH [cytosol] + Ubiquinone-8 [cytosol] => 3 H+ [periplasm] + NAD+ [cytosol] + Ubiquinol-8 [cytosol]. NADH dehydrogenase (ubiquinone-8 & 3 protons) (periplasm) (EC 1.6.5.3), encoded by MBJDDIIC_01868 or MBJDDIIC_01871.
- H+ + NADH + Ubiquinone-8 => NAD+ + Ubiquinol-8 in the cytosol. NADH dehydrogenase (ubiquinone-8 ), encoded by MBJDDIIC_00429 or MBJDDIIC_01720 or MBJDDIIC_02252 or MBJDDIIC_02310 or (MBJDDIIC_01864 and MBJDDIIC_01868).
- H+ + NADPH + Ubiquinone-8 => NADP+ + Ubiquinol-8 in the cytosol. NADPH Quinone Reductase (Ubiquinone-8), encoded by MBJDDIIC_01639 or MBJDDIIC_02252.
- 5 H+ + 3 NADH + Nitrite => 2 H2O + 3 NAD+ + Ammonium in the cytosol. Nitrite Reductase (NADH) (EC 1.7.1.15, 1.7.1.4), no gene assigned.
- ATP + Phosphate => ADP + Diphosphate in the cytosol. Polyphosphate kinase, encoded by MBJDDIIC_01280 or MBJDDIIC_02523.
- ATP + Diphosphate => ADP + Inorganic triphosphate in the cytosol. Polyphosphate kinase, encoded by MBJDDIIC_01280 or MBJDDIIC_02523.
- FADH2 + Ubiquinone-8 => FAD + Ubiquinol-8 in the cytosol. Succinate dehyrdogenase, encoded by MBJDDIIC_01225.
- H+ + NADPH + Oxidized thioredoxin => NADP+ + Reduced thioredoxin in the cytosol. Thioredoxin reductase (NADPH) (EC 1.6.4.5, 1.8.1.9), encoded by MBJDDIIC_00255 or MBJDDIIC_00373 or MBJDDIIC_00446 or MBJDDIIC_00492 or MBJDDIIC_00560 or MBJDDIIC_01106 or MBJDDIIC_01673 or MBJDDIIC_02432 or (MBJDDIIC_00255 and MBJDDIIC_00373) or (MBJDDIIC_00255 and MBJDDIIC_00492) or (MBJDDIIC_00255 and MBJDDIIC_00560).
- L-Carnitine + Crotonobetainyl-CoA <=> L-Carnitinyl-CoA + Crotonobetaine in the cytosol. Crotonobetainyl-CoA: carnitine CoA transferase (EC 2.8.3.21), no gene assigned.
- L-Carnitinyl-CoA <=> Crotonobetainyl-CoA + H2O in the cytosol. Carnityl-CoA dehydratse (EC 4.2.1.149), no gene assigned.
- 2 Ferricytochrome c C42H52FeN8O6S2 [cytosol] + 2 H+ [cytosol] + Ubiquinol-8 [cytosol] => 2 Ferrocytochrome c C42H53FeN8O6S2 [cytosol] + 2 H+ [periplasm] + Ubiquinone-8 [cytosol]. Ubiquinol   cytochrome c reductase, no gene assigned.
- 2 Ferrocytochrome c C42H53FeN8O6S2 [cytosol] + H+ [cytosol] + 0.5 O2 [cytosol] => 2 Ferricytochrome c C42H52FeN8O6S2 [cytosol] + H2O [cytosol] + H+ [periplasm]. Cytochrome c oxidase bb3  05 protons1 electron    periplasm, encoded by MBJDDIIC_01582 and MBJDDIIC_01584.
- Dimethyl sulfoxide [periplasm] + Menaquinol 8 [cytosol] => Dimethyl sulfide [periplasm] + H2O [periplasm] + Menaquinone 8 [cytosol]. Dimethyl sulfoxide reductase (Menaquinol 8) (periplasm), no gene assigned.
- H+ + Menaquinone 8 + NADH => Menaquinol 8 + NAD+ in the cytosol. NADH dehydrogenase (menaquinone-8 & 0 protons), encoded by MBJDDIIC_00429 or MBJDDIIC_02310 or (MBJDDIIC_01864 and MBJDDIIC_01868) or (MBJDDIIC_01864 and MBJDDIIC_01865 and MBJDDIIC_01868 and MBJDDIIC_01871 and MBJDDIIC_01873).
- Menaquinol 8 + 2 O2 => 2 H+ + Menaquinone 8 + 2 Superoxide anion in the cytosol. Quinol monooxygenase (menaquinol 8), no gene assigned.
- 4 H+ [cytosol] + Menaquinone 8 [cytosol] + NADH [cytosol] => 3 H+ [periplasm] + Menaquinol 8 [cytosol] + NAD+ [cytosol]. NADH dehydrogenase (menaquinone-8 & 3 protons) (periplasm) (EC 1.6.5.3), encoded by MBJDDIIC_01868.
- H+ + Menaquinone 8 + NADPH => Menaquinol 8 + NADP+ in the cytosol. NADPH Quinone Reductase (Menaquinone-8), encoded by MBJDDIIC_01639.
- 2-Demethylmenaquinol 8 [cytosol] + Dimethyl sulfoxide [periplasm] => 2-Demethylmenaquinone 8 [cytosol] + Dimethyl sulfide [periplasm] + H2O [periplasm]. Dimethyl sulfoxide reductase (Demethylmenaquinol 8) (periplasm), no gene assigned.
- 2-Demethylmenaquinone 8 [cytosol] + 4 H+ [cytosol] + NADH [cytosol] => 2-Demethylmenaquinol 8 [cytosol] + 3 H+ [periplasm] + NAD+ [cytosol]. NADH dehydrogenase (demethylmenaquinone-8 & 3 protons) (periplasm) (EC 1.6.5.3), encoded by MBJDDIIC_01868.
- 2-Demethylmenaquinol 8 [cytosol] + Tetrathionate [periplasm] => 2-Demethylmenaquinone 8 [cytosol] + 2 H+ [periplasm] + 2 Thiosulfate [periplasm]. Tetrathionate Dehydrogenase Demethylmenaquinol 8 periplasm, no gene assigned.
- 2-Demethylmenaquinone 8 + H+ + NADH => 2-Demethylmenaquinol 8 + NAD+ in the cytosol. NADH dehydrogenase (demethylmenaquinone-8 & 0 protons), encoded by MBJDDIIC_00429 or MBJDDIIC_02310 or (MBJDDIIC_01864 and MBJDDIIC_01868) or (MBJDDIIC_01864 and MBJDDIIC_01865 and MBJDDIIC_01868 and MBJDDIIC_01871 and MBJDDIIC_01873).
- 2-Demethylmenaquinol 8 [cytosol] + H+ [periplasm] + Trimethylamine N-oxide [periplasm] => 2-Demethylmenaquinone 8 [cytosol] + H2O [periplasm] + Trimethylamine [periplasm]. Trimethylamine N-oxide reductase (demethylmenaquinol 8) (periplasm), no gene assigned.
- 2-Demethylmenaquinone 8 + H+ + NADPH => 2-Demethylmenaquinol 8 + NADP+ in the cytosol. NADPH Quinone Reductase (2-Demethylmenaquinone-8), encoded by MBJDDIIC_01639.